One subsystem of Bacillota_E_sp_3 (MetabioinfomicsLab/Sanguineti_2025_code), a genome-scale metabolic model of an organism or community that the file does not name: 3 reactions and 3 genes.

1. (S)-malate:NAD+ oxidoreductase, EC 1.1.1.299
   NAD + L-Malate ⇌ H+ + NADH + Oxaloacetate  (cytosol)
   Genes: mca_mca_bin_173119_contig_95829_1366_197

2. (S)-malate hydro-lyase (fumarate-forming), EC 4.2.1.2
   L-Malate ⇌ H2O + Fumarate  (cytosol)
   Genes: mca_mca_bin_173119_contig_95829_2701_1478

3. 2-oxoglutarate synthase, EC 1.2.7.3, 1.2.7.9
   H+ + CO2 + 2 Reducedferredoxin + Succinyl-CoA ⇌ CoA + 2-Oxoglutarate + 2 Oxidizedferredoxin  (cytosol)
   Genes: mca_mca_bin_173119_contig_35183_1117_62

Subsystem: seed.pwy82